iPae_1146 (maxm4/paSAmcs): Exchange
Organism: Pseudomonas aeruginosa PAO1
171 reactions.

Boundary reactions, extracellular, leaves the system: Ethanol; (R)-3-Hydroxybutanoate; 2-heptyl-3-hydroxy-4-quinolone; 2-keto-3-deoxygluconate; 2-Oxoglutarate; 4-Hydroxyphenylacetate; Acetate; Acetoacetate; Adenosine; Ala-Gln; Ala-His; ala-L-asp-L; Ala-Leu; ala-L-glu-L; ala-L-Thr-L; Allantoin; Aminoethanol; Amylotriose; Arsenate; Arsenite; BET; butanesulfonate; Butyrate; Ca2+; Cbl; Cd2+; Choline; chromate_H2O4Cr; Citrate; Cl-; Co2+; Cu2+; Cyanate; Cys-Gly; L-Cystine; Cytidine; Cytosine; D-Alanine; Deoxyadenosine; Deoxycytidine; Deoxyguanosine; Deoxyinosine; Deoxyuridine; D-Fructose; D-fructose-6-phosphate; D-Galactonate; D-Galacturonate; D-Glucarate; D-glucose-6-phosphate; D-Lyxitol; D-Malate; D-Methionine; D-Mucic_acid; D-Ribose; D-Serine; ethanesulfonate; Iron (Fe3+); Ferrichrome; Fumarate; Galactose; Glucuronate; gly-asn-L; gly-asp-L; Glycerol; Glycerol-3-phosphate; Glycolate; Gly-Cys; Gly-Gln; gly-glu-L; Gly-Leu; Gly-Met; Gly-Phe; gly-pro-L; Gly-Tyr; H2S2O3; hexanesulfonate; Hg2+; HYXN; Inosine; Isethionate; 5'-Deoxyadenosine; L-alanylglycine; L-Arabinose; L-Asparagine; L-Cysteate; L-Glutamine; L-Inositol; L-Lactate; L-Malate; L-methionine_R-oxide; L-Methionine S-oxide; L-Sorbose; Malonate; Maltohexaose; Maltose; D-Mannose; methanesulfonate; met-L-ala-L; Mn2+; Molybdate; MOPS; N-Acetyl-D-glucosamine; Ni2+; Nitrite; N2; Pb; phosphoethanolamine KDO(2)-lipid (A); PPi; Propionate; Putrescine; Pyruvate; Sorbitol; Spermidine; Succinate; Sulfoacetate; Taurine; Thiamin; Thymidine; Thyminose; trans-4-Hydroxy-L-proline; Uracil; Urea; Uridine; Vitamin_B12; Vitamin_B12r; XAN; Xylitol; Xylose; Zn2+; cis-Aconitate; Glycolate; D-Mannitol; Itaconate; Urocanate; GABA.
Boundary reactions, cytoplasm, leaves the system: 5-Methylthioadenosine.
Boundary reactions, extracellular, both ways: CO2; D-Glucose; D-Lactate; Fe2+; Glycine; H+; H2O; K+; L-Alanine; L-Arginine; L-Aspartate; L-Cysteine; L-Glutamate; L-Histidine; L-Isoleucine; L-Leucine; L-Lysine; L-Methionine; L-Phenylalanine; L-Proline; L-Serine; L-Threonine; L-Tryptophan; L-Tyrosine; L-Valine; Mg; Na+; NH3; Nitrate; O2; Ornithine; Phosphate; Sulfate.
Boundary reactions, extracellular, closed by default: GLCN; 2-Dehydro-D-gluconate.